Propanoate metabolism in Enterococcus faecalis CH188
Subsystem of AGORA2 Enterococcus faecalis CH188, a genome-scale metabolic model of Enterococcus faecalis CH188, version 2.01. It holds 9 reactions and 15 genes.

1. 2-Hydroxybutyrate:NAD+ Oxidoreductase (2HBO), EC 1.1.1.27
   2-Hydroxybutyrate + NAD+ <=> 2-Oxobutanoate + H+ + NADH  (cytosol)
   Genes: WP_002358635.1 or WP_002356251.1 or EFNG_RS05590 or EFNG_RS07520

2. 2-Oxobutanoate formate lyase (OBTFL), EC 2.3.1.54
   2-Oxobutanoate + CoA => Formate + Propanoyl-CoA  (cytosol)
   Genes: EFNG_RS11870

3. Phosphate acetyltransferase (PTA2), EC 2.3.1.8
   phosphate + Propanoyl-CoA => CoA + Propanoyl phosphate  (cytosol)
   Genes: WP_002355836.1 or EFNG_RS08940

4. Propionate kinase (PPAKr), EC 2.7.2.1
   ADP + Propanoyl phosphate <=> ATP + Propionate  (cytosol)
   Genes: WP_002357064.1 or EFNG_RS13495

5. S 2 Methyl 3 oxopropanoyl CoA pyruvate carboxyltransferase (PYRCT)
   (S)-methylmalonyl-CoA(5-) + Pyruvate <=> Oxaloacetate + Propanoyl-CoA  (cytosol)
   Genes: EFNG_RS12370 or WP_002357411.1

6. Malonyl CoA pyruvate carboxytransferase (MALCOAPYRCT)
   Malonyl-CoA + Pyruvate <=> Acetyl-CoA + Oxaloacetate  (cytosol)
   Genes: WP_002357411.1 or EFNG_RS12370

7. Acetoacetyl Coenzyme A:Acetate Coa-Transferase (AACOAT), EC 6.2.1.16
   Acetoacetate + ATP + CoA => Acetoacetyl-CoA + AMP + Diphosphate  (cytosol)
   Genes: EFNG_RS06930 and unknown gene

8. ATP:branched-chain-fatty-acid 1-phosphotransferase (BFAPT)
   ATP + H+ + Isobutyrate, 2-Methylpropanoate <=> 2-Methylpropanoyl phosphate + ADP  (cytosol)
   Genes: WP_002391510.1

9. 3-Oxopropanoate:NADP+ oxidoreductase (decarboxylating, CoA-acetylating) (MMSAD5)
   CoA + 3-oxopropanoate + NADP+ <=> H+ + Malonyl-CoA + NADPH  (cytosol)
   Genes: EFNG_RS10160 or WP_002381968.1

Genes: WP_002358635.1, WP_002356251.1, EFNG_RS05590, EFNG_RS07520, EFNG_RS06930, WP_002391510.1, WP_002357411.1, EFNG_RS12370, EFNG_RS10160, WP_002381968.1, EFNG_RS11870, WP_002357064.1, EFNG_RS13495, WP_002355836.1, EFNG_RS08940